Peptidoglycan biosynthesis in Nitrosococcus oceani ATCC 19707
Subsystem of KBase model GCF_000012805.1, a genome-scale metabolic model of Nitrosococcus oceani ATCC 19707. It holds 7 reactions and 4 genes.
The model file names no subsystems; reactions are grouped by the subsystem or pathway that their identifiers have in BiGG, VMH, KEGG or MetaCyc, so a group may be only a fragment of its pathway.

- H2O + Bactoprenyl diphosphate => Phosphate + 2 H+ + Undecaprenylphosphate in the cytosol. Undecaprenyl-diphosphate phosphohydrolase (EC 3.6.1.27), encoded by NOC_RS15025.
- Undecaprenylphosphate + UDPMurAc(oyl-L-Ala-D-gamma-Glu-L-Lys-D-Ala-D-Ala) <=> UMP + MurAc(oyl-L-Ala-D-gamma-Glu-L-Lys-D-Ala-D-Ala)-diphospho- undecaprenol in the cytosol. UDPMurAc(oyl-L-Ala-D-gamma-Glu-L-Lys-D-Ala-D-Ala):undecaprenyl-phosphate phospho-N-acetylmuramoyl-pentapeptide-transferase (EC 2.7.8.13), encoded by NOC_RS15175.
- Undecaprenylphosphate + UDP-N-acetylmuramoyl-L-alanyl-D-glutamyl-6-carboxy-L-lysyl-D-alanyl- D-alanine <=> UMP + Undecaprenyl-diphospho-N-acetylmuramoyl-L-alanyl-D-glutamyl-meso-2-6-diaminopimeloyl-D-alanyl-D-alanine in the cytosol. UDP-N-acetylmuramoyl-L-alanyl-gamma-D-glutamyl-meso-2,6-diaminopimeloyl-D-alanyl-D-alanine:undecaprenyl-phosphate phospho-N-acetylmuramoyl-pentapeptide-transferase (EC 2.7.8.13), encoded by NOC_RS15175.
- UDP-N-acetylglucosamine + Undecaprenyl-diphospho-N-acetylmuramoyl-L-alanyl-D-glutamyl-meso-2-6-diaminopimeloyl-D-alanyl-D-alanine <=> UDP + Undecaprenyl-diphospho-N-acetylmuramoyl--N-acetylglucosamine-L-ala-D-glu-meso-2-6-diaminopimeloyl-D-ala-D-ala in the cytosol. UDP-N-acetyl-D-glucosamine:undecaprenyl-diphospho-N-acetylmuramoyl-L-alanyl-gamma-D-glutamyl-meso-2,6-diaminopimeloyl-D-alanyl-D-alanine 4-beta-N-acetylglucosaminlytransferase (EC 2.4.1.227), encoded by NOC_RS15160.
- ATP + NH3 + Undecaprenyl-diphospho-N-acetylmuramoyl--N-acetylglucosamine-L-ala-D-glu-meso-2-6-diaminopimeloyl-D-ala-D-ala => ADP + Phosphate + H+ + Undecaprenyl-diphospho-N-acetylmuramoyl-(N-acetylglucosamine)-L-alanyl-D-glutaminyl-meso-2,6-diaminopimeloyl-D-alanyl-D-alanine in the cytosol. Undecaprenyl-diphospho-N-acetylmuramoyl-(N-acetylglucosamine)- (EC 6.3.1.2), encoded by NOC_RS14090.
- UDP-N-acetylglucosamine + MurAc(oyl-L-Ala-D-gamma-Glu-L-Lys-D-Ala-D-Ala)-diphospho- undecaprenol <=> UDP + Undecaprenyl-diphospho-N-acetylmuramoyl-(N-acetylglucosamine)-L-alanyl-gamma-D-glutamyl-L-lysyl-D-alanyl-D-alanine in the cytosol. UDP-N-acetyl-D-glucosamine:N-acetyl-alpha-D-muramyl(oyl-L-Ala-gamma-D-Glu-L-Lys-D-Ala-D-Ala)-diphosphoundecaprenol 4-beta-N-acetylglucosaminlytransferase (EC 2.4.1.227), encoded by NOC_RS15160.
- ATP + NH3 + Undecaprenyl-diphospho-N-acetylmuramoyl-(N-acetylglucosamine)-L-alanyl-gamma-D-glutamyl-L-lysyl-D-alanyl-D-alanine => ADP + Phosphate + H+ + Undecaprenyl-diphospho-N-acetylmuramoyl-(N-acetylglucosamine)-L-alanyl-D-isoglutaminyl-L-lysyl-D-alanyl-D-alanine in the cytosol. Undecaprenyl-diphospho-N-acetylmuramoyl-(N-acetylglucosamine)-L-alanyl-gamma-D-glutamyl-L-lysyl-D-alanyl-D-alanine:ammonia ligase (ADP-forming) (EC 6.3.5.-), encoded by NOC_RS14090.

Genes: NOC_RS15160, NOC_RS15175, NOC_RS14090, NOC_RS15025